904144.3 (emmamglass/bacterialvaginosis_interactions): Phenylalanine, tyrosine and tryptophan biosynthesis
Organism: Gardnerella greenwoodii 101
14 reactions and 13 genes.
The model file names no subsystems; reactions are grouped by the subsystem or pathway that their identifiers have in BiGG, VMH, KEGG or MetaCyc, so a group may be only a fragment of its pathway.
The model names genes by KEGG entries, such as vow:A9237_17550. These are probably homologs, not this organism's own genes.

1. L-Arogenate hydro-lyase (decarboxylating), EC 4.2.1.51, 4.2.1.91
   Pretyrosine + H+ → CO2 + H2O + L-Phenylalanine  (cytosol)
   Genes: vow:A9237_17550 or bbay:A4V04_08065 or gva:HMPREF0424_0482

2. Shikimate 5-Dehydrogenase, EC 1.1.1.25, 1.1.1.282
   Shikimate + NADP ⇌ 3-Dehydroshikimate + NADPH + H+  (cytosol)
   Genes: gva:HMPREF0424_0911 or ptp:RCA23_c30470

3. 3-DEHYDROQUINATE-DEHYDRATASE-RXN, EC 4.2.1.10
   5-Dehydroquinate ⇌ H2O + 3-Dehydroshikimate  (cytosol)
   Genes: gva:HMPREF0424_0381

4. ANPRT, EC 2.4.2.18
   Anthranilate + PRPP → N-5-phosphoribosyl-anthranilate + PPi + H+  (cytosol)
   Genes: daa:AKL17_1428

5. N-(5-Phospho-beta-D-ribosyl)anthranilate ketol-isomerase, EC 5.3.1.24
   N-5-phosphoribosyl-anthranilate ⇌ 1-(2-carboxyphenylamino)-1-deoxyribulose 5-phosphate  (cytosol)

6. 1-(2-Carboxyphenylamino)-1-Deoxy-D-Ribulose-5-Phosphate Carboxy-Lyase(Cyclizing), EC 4.1.1.48
   1-(2-carboxyphenylamino)-1-deoxyribulose 5-phosphate + H+ → Indoleglycerol phosphate + H2O + CO2  (cytosol)

7. ATP:shikimate 3-phosphotransferase, EC 2.7.1.71
   ATP + Shikimate ⇌ ADP + H+ + 3-phosphoshikimate  (cytosol)
   Genes: gva:HMPREF0424_0380

8. 3-Phosphoshikimate 1-Carboxyvinyltransferase, EC 2.5.1.19
   3-phosphoshikimate + Phosphoenolpyruvate → 5-O--1-Carboxyvinyl-3-phosphoshikimate + Phosphate  (cytosol)
   Genes: gva:HMPREF0424_0622

9. Chorismate Synthase, EC 4.2.3.5
   5-O--1-Carboxyvinyl-3-phosphoshikimate → Phosphate + Chorismate  (cytosol)
   Genes: gva:HMPREF0424_0379

10. Chorismate Mutase, EC 5.4.99.5
   Chorismate → Prephenate  (cytosol)
   Genes: gva:HMPREF0424_0113 or gva:HMPREF0424_0482

11. Prephenate Dehydratase, EC 4.2.1.51, 4.2.1.91
   Prephenate + H+ → H2O + CO2 + Phenylpyruvate  (cytosol)
   Genes: vow:A9237_17550 or bbay:A4V04_08065 or gva:HMPREF0424_0482

12. Prephenate Dehydrogenase, EC 1.3.1.12
   NAD + Prephenate → NADH + CO2 + p-hydroxyphenylpyruvate  (cytosol)
   Genes: gva:HMPREF0424_0483

13. Dahpsyn-Rxn.N, EC 2.5.1.54, 4.1.2.15
   H2O + Phosphoenolpyruvate + D-Erythrose4-phosphate → Phosphate + DAHP  (cytosol)
   Genes: gva:HMPREF0424_0218

14. 3-Dehydroquinate-Synthase-Rxn.D, EC 4.2.3.4
   DAHP → Phosphate + 5-Dehydroquinate  (cytosol)
   Genes: gva:HMPREF0424_0380

Genes: gva:HMPREF0424_0622, vow:A9237_17550, bbay:A4V04_08065, gva:HMPREF0424_0482, gva:HMPREF0424_0911, ptp:RCA23_c30470, gva:HMPREF0424_0113, daa:AKL17_1428, gva:HMPREF0424_0381, gva:HMPREF0424_0380, gva:HMPREF0424_0379, gva:HMPREF0424_0218, gva:HMPREF0424_0483